EMBL GEMs Actinomyces neuii subsp neuii DSM 8576: Cofactor and Prosthetic Group Biosynthesis
Organism: Actinomyces neuii subsp neuii DSM 8576
75 reactions and 65 genes.
The model file names no subsystems; reactions are grouped by the subsystem or pathway that their identifiers have in BiGG, VMH, KEGG or MetaCyc, so a group may be only a fragment of its pathway.

1. 4-amino-4-deoxychorismate synthase, EC 2.6.1.85
   Chorismate + L-Glutamine → 4-amino-4-deoxychorismate + L-Glutamate  (cytosol)
   Genes: WP_024332308.1 or (WP_024332033.1 and WP_024332308.1)

2. 4-aminobenzoate synthase, EC 4.1.3.38
   4-amino-4-deoxychorismate → 4-Aminobenzoate + H+ + Pyruvate  (cytosol)
   Genes: WP_024332308.1 or WP_051141900.1

3. Dihydropteroate synthase, EC 2.5.1.15
   4-Aminobenzoate + 6-hydroxymethyl-dihydropterin pyrophosphate → Dihydropteroate + Diphosphate  (cytosol)
   Genes: WP_024331368.1

4. Dihydrofolate synthase, EC 6.3.2.17
   ATP + Dihydropteroate + L-Glutamate → ADP + 7,8-Dihydrofolate + H+ + Phosphate  (cytosol)
   Genes: WP_024331589.1

5. Dihydrofolate reductase, EC 1.5.1.3
   7,8-Dihydrofolate + H+ + NADPH ⇌ NADP+ + 5,6,7,8-Tetrahydrofolate  (cytosol)
   Genes: WP_029769221.1

6. 1-deoxy-D-xylulose 5-phosphate synthase, EC 2.2.1.7
   Glyceraldehyde 3-phosphate + H+ + Pyruvate → CO2 + 1-deoxy-D-xylulose 5-phosphate  (cytosol)
   Genes: WP_024331656.1

7. 1-deoxy-D-xylulose reductoisomerase, EC 1.1.1.267
   1-deoxy-D-xylulose 5-phosphate + H+ + NADPH → 2-C-methyl-D-erythritol 4-phosphate + NADP+  (cytosol)
   Genes: WP_024332069.1

8. 2-C-methyl-D-erythritol 4-phosphate cytidylyltransferase, EC 2.7.7.60
   2-C-methyl-D-erythritol 4-phosphate + CTP + H+ → 4-(cytidine 5'-diphospho)-2-C-methyl-D-erythritol + Diphosphate  (cytosol)
   Genes: WP_081638941.1

9. 4-(cytidine 5'-diphospho)-2-C-methyl-D-erythritol kinase, EC 2.7.1.148
   4-(cytidine 5'-diphospho)-2-C-methyl-D-erythritol + ATP → 2-phospho-4-(cytidine 5'-diphospho)-2-C-methyl-D-erythritol + ADP + H+  (cytosol)
   Genes: WP_024331309.1

10. 2-C-methyl-D-erythritol 2,4-cyclodiphosphate synthase, EC 4.6.1.12
   2-phospho-4-(cytidine 5'-diphospho)-2-C-methyl-D-erythritol → 2-C-methyl-D-erythritol 2,4-cyclodiphosphate + CMP  (cytosol)
   Genes: WP_024331974.1

11. 2C-methyl-D-erythritol 2,4 cyclodiphosphate dehydratase
   2-C-methyl-D-erythritol 2,4-cyclodiphosphate + NADH → 1-hydroxy-2-methyl-2-(E)-butenyl 4-diphosphate + H2O + NAD+  (cytosol)
   Genes: WP_024332067.1

12. 1-hydroxy-2-methyl-2-(E)-butenyl 4-diphosphate reductase (dmpp), EC 1.17.1.2
   H+ + 1-hydroxy-2-methyl-2-(E)-butenyl 4-diphosphate + NADH → Dimethylallyl diphosphate + H2O + NAD+  (cytosol)
   Genes: WP_024331617.1 or WP_029769247.1

13. Dimethylallyltranstransferase, EC 2.5.1.1
   Dimethylallyl diphosphate + Isopentenyl diphosphate → Geranyl diphosphate + Diphosphate  (cytosol)
   Genes: WP_024331328.1 or WP_081638919.1

14. Geranyltranstransferase, EC 2.5.1.10
   Geranyl diphosphate + Isopentenyl diphosphate → Farnesyl diphosphate + Diphosphate  (cytosol)
   Genes: WP_024331282.1 or WP_024331328.1

15. Octaprenyl pyrophosphate synthase, EC 2.5.1.90
   Farnesyl diphosphate + 5 Isopentenyl diphosphate → All-trans-Octaprenyl diphosphate + 5 Diphosphate  (cytosol)
   Genes: WP_024331328.1

16. 1,4-dihydroxy-2-naphthoate octaprenyltransferase
   1,4-Dihydroxy-2-naphthoate + All-trans-Octaprenyl diphosphate → 2-Demethylmenaquinone 8 + CO2 + H+ + Diphosphate  (cytosol)
   Genes: WP_024331353.1

17. 1-hydroxy-2-methyl-2-(E)-butenyl 4-diphosphate reductase (ipdp), EC 1.17.1.2
   H+ + 1-hydroxy-2-methyl-2-(E)-butenyl 4-diphosphate + NADH → H2O + Isopentenyl diphosphate + NAD+  (cytosol)
   Genes: WP_024331617.1 or WP_029769247.1

18. Glutamyl-tRNA synthetase, EC 6.1.1.24
   ATP + L-Glutamate + TRNA (Glu) → AMP + L-Glutamyl-tRNA(Glu) + Diphosphate  (cytosol)
   Genes: WP_081638953.1

19. Glutamyl-tRNA reductase, EC 1.2.1.70
   L-Glutamyl-tRNA(Glu) + H+ + NADPH → L-Glutamate 1-semialdehyde + NADP+ + TRNA (Glu)  (cytosol)
   Genes: WP_051141851.1

20. Glutamate-1-semialdehyde aminotransferase, EC 5.4.3.8
   L-Glutamate 1-semialdehyde ⇌ 5-Amino-4-oxopentanoate  (cytosol)
   Genes: WP_024330801.1 or WP_024332216.1

21. Porphobilinogen synthase, EC 4.2.1.24
   2 5-Amino-4-oxopentanoate → H+ + 2 H2O + Porphobilinogen  (cytosol)
   Genes: WP_081638871.1

22. Hydroxymethylbilane synthase, EC 4.3.1.8
   H2O + 4 Porphobilinogen → Hydroxymethylbilane + 4 Ammonium  (cytosol)
   Genes: WP_024330793.1

23. Uroporphyrinogen-III synthase, EC 4.2.1.75
   Hydroxymethylbilane → H2O + Uroporphyrinogen III  (cytosol)

24. Uroporphyrinogen decarboxylase (uroporphyrinogen III), EC 4.1.1.37
   4 H+ + Uroporphyrinogen III → 4 CO2 + Coproporphyrinogen III  (cytosol)
   Genes: WP_024330791.1

25. Coproporphyrinogen oxidase (O2 required), EC 1.3.3.3
   Coproporphyrinogen III + 2 H+ + O2 → 2 CO2 + 2 H2O + Protoporphyrinogen IX  (cytosol)
   Genes: WP_024332114.1

26. Protoporphyrinogen oxidase (aerobic), EC 1.3.3.4
   1.5 O2 + Protoporphyrinogen IX → 3 H2O + Protoporphyrin  (cytosol)
   Genes: WP_024330792.1 or WP_024330910.1

27. Ferrochelatase, EC 4.99.1.1
   Fe2+ + Protoporphyrin → 2 H+ + Protoheme  (cytosol)
   Genes: WP_024330789.1

28. 3,4-Dihydroxy-2-butanone-4-phosphate synthase, EC 4.1.99.12
   D-Ribulose 5-phosphate → 3,4-dihydroxy-2-butanone 4-phosphate + Formate + H+  (cytosol)
   Genes: WP_024332110.1

29. Riboflavin synthase, EC 2.5.1.78
   4-(1-D-Ribitylamino)-5-aminouracil + 3,4-dihydroxy-2-butanone 4-phosphate → 6,7-Dimethyl-8-(1-D-ribityl)lumazine + 2 H2O + Phosphate  (cytosol)
   Genes: WP_024332109.1 and WP_024332111.1

30. Riboflavin synthase, EC 2.5.1.9
   2 6,7-Dimethyl-8-(1-D-ribityl)lumazine → 4-(1-D-Ribitylamino)-5-aminouracil + Riboflavin  (cytosol)
   Genes: WP_024332111.1 or (WP_024332109.1 and WP_024332111.1)

31. Riboflavin kinase, EC 2.7.1.26
   ATP + Riboflavin → ADP + FMN + H+  (cytosol)
   Genes: WP_024331554.1 or WP_024332356.1

32. FMN adenylyltransferase, EC 2.7.7.2
   ATP + FMN + H+ → FAD + Diphosphate  (cytosol)
   Genes: WP_024331554.1

33. Glutathione oxidoreductase, EC 1.8.1.7
   Oxidized glutathione + H+ + NADPH ⇌ 2 Reduced glutathione + NADP+  (cytosol)

34. GTP cyclohydrolase I, EC 3.5.4.16
   GTP + H2O → 2-Amino-4-hydroxy-6-(erythro-1,2,3-trihydroxypropyl)dihydropteridine triphosphate + Formate + H+  (cytosol)
   Genes: WP_024331372.1

35. Dihydroneopterin triphosphate pyrophosphatase, EC 3.6.1.67
   2-Amino-4-hydroxy-6-(erythro-1,2,3-trihydroxypropyl)dihydropteridine triphosphate + H2O → Dihydroneopterin monophosphate + H+ + Diphosphate  (cytosol)
   Genes: WP_024330597.1 or WP_024331707.1 or WP_024331723.1 or WP_024332199.1

36. Dihydroneopterin monophosphate dephosphorylase, EC 3.6.1.-
   Dihydroneopterin monophosphate + H2O → Dihydroneopterin + Phosphate  (cytosol)
   Genes: WP_024331485.1 or WP_024331707.1

37. Dihydroneopterin aldolase reversible, EC 4.1.2.25
   Dihydroneopterin ⇌ 6-hydroxymethyl dihydropterin + Glycolaldehyde  (cytosol)

38. 6-hydroxymethyl-dihydropterin pyrophosphokinase, EC 2.7.6.3
   6-hydroxymethyl dihydropterin + ATP → 6-hydroxymethyl-dihydropterin pyrophosphate + AMP + H+  (cytosol)
   Genes: WP_024331367.1

39. GTP cyclohydrolase II (25drapp), EC 3.5.4.25
   GTP + 3 H2O → 2,5-Diamino-6-(ribosylamino)-4-(3H)-pyrimidinone 5'-phosphate + Formate + 2 H+ + Diphosphate  (cytosol)
   Genes: WP_024332110.1

40. Diaminohydroxyphosphoribosylaminopryrimidine deaminase (25drapp), EC 3.5.4.26
   2,5-Diamino-6-(ribosylamino)-4-(3H)-pyrimidinone 5'-phosphate + H+ + H2O → 5-Amino-6-(5'-phosphoribosylamino)uracil + Ammonium  (cytosol)
   Genes: WP_024332112.1

41. 5-amino-6-(5-phosphoribosylamino)uracil reductase, EC 1.1.1.193
   5-Amino-6-(5'-phosphoribosylamino)uracil + H+ + NADPH → 5-Amino-6-(5'-phosphoribitylamino)uracil + NADP+  (cytosol)
   Genes: WP_024332112.1

42. Pyrimidine phosphatase, EC 3.1.3.-
   5-Amino-6-(5'-phosphoribitylamino)uracil + H2O → 4-(1-D-Ribitylamino)-5-aminouracil + Phosphate  (cytosol)

43. GTP diphosphokinase, EC 2.7.6.5
   ATP + GTP → AMP + Guanosine 3'-diphosphate 5'-triphosphate + H+  (cytosol)
   Genes: WP_024331714.1

44. Guanosine 3'-diphosphate 5'-triphosphate 3'-diphosphatase, EC 3.1.7.2
   Guanosine 3'-diphosphate 5'-triphosphate + H2O → GTP + Diphosphate  (cytosol)

45. Hydroxyethylthiazole kinase, EC 2.7.1.50
   4-Methyl-5-(2-hydroxyethyl)-thiazole + ATP → 4-Methyl-5-(2-phosphoethyl)-thiazole + ADP + H+  (cytosol)

46. Thiamine-phosphate diphosphorylase, EC 2.5.1.3
   2-Methyl-4-amino-5-hydroxymethylpyrimidine diphosphate + 4-Methyl-5-(2-phosphoethyl)-thiazole + H+ → Diphosphate + Thiamin monophosphate  (cytosol)

47. Thiamine-phosphate kinase, EC 2.7.4.16
   ATP + Thiamin monophosphate → ADP + Thiamine diphosphate  (cytosol)
   Genes: WP_024331489.1

48. 2-oxoglutarate decarboxylase, EC 4.1.1.71
   2-Oxoglutarate + H+ + Thiamine diphosphate → CO2 + Succinate semialdehyde-thiamin diphosphate anion  (cytosol)
   Genes: WP_051141878.1

49. 2-succinyl-6-hydroxy-2,4-cyclohexadiene 1-carboxylate synthase
   Isochorismate + Succinate semialdehyde-thiamin diphosphate anion → 2-Succinyl-6-hydroxy-2,4-cyclohexadiene-1-carboxylate + Pyruvate + Thiamine diphosphate  (cytosol)
   Genes: WP_051141878.1

50. O-succinylbenzoate-CoA synthase, EC 4.2.1.113
   2-Succinyl-6-hydroxy-2,4-cyclohexadiene-1-carboxylate → H2O + O-Succinylbenzoate  (cytosol)
   Genes: WP_024331348.1

51. O-succinylbenzoate-CoA ligase, EC 6.2.1.26
   ATP + CoA + O-Succinylbenzoate → AMP + Diphosphate + O-Succinylbenzoyl-CoA  (cytosol)
   Genes: WP_024331352.1

52. Naphthoate synthase, EC 4.1.3.36
   O-Succinylbenzoyl-CoA → CoA + 1,4-Dihydroxy-2-naphthoate  (cytosol)
   Genes: WP_024331350.1

53. Thiamin pyrophosphatase, EC 3.6.1.15
   H2O + Thiamine diphosphate → H+ + Phosphate + Thiamin monophosphate  (cytosol)
   Genes: WP_024330819.1

54. Hydroxymethylpyrimidine kinase (ATP), EC 2.7.1.49
   4-Amino-5-hydroxymethyl-2-methylpyrimidine + ATP → 4-Amino-2-methyl-5-phosphomethylpyrimidine + ADP + H+  (cytosol)
   Genes: WP_024332374.1

55. Phosphomethylpyrimidine kinase, EC 2.7.4.7
   4-Amino-2-methyl-5-phosphomethylpyrimidine + ATP → 2-Methyl-4-amino-5-hydroxymethylpyrimidine diphosphate + ADP  (cytosol)
   Genes: WP_024332374.1

56. 2-Methyl-4-amino-5-hydroxymethylpyrimidine diphosphatase
   2-Methyl-4-amino-5-hydroxymethylpyrimidine diphosphate + H2O → 4-Amino-2-methyl-5-phosphomethylpyrimidine + H+ + Phosphate  (cytosol)
   Genes: WP_024330819.1 or WP_024331103.1

57. Isochorismate synthase, EC 5.4.4.2
   Chorismate ⇌ Isochorismate  (cytosol)
   Genes: WP_024331345.1

58. 3-methyl-2-oxobutanoate hydroxymethyltransferase, EC 2.1.2.11
   3-Methyl-2-oxobutanoate + H2O + 5,10-Methylenetetrahydrofolate → 2-Dehydropantoate + 5,6,7,8-Tetrahydrofolate  (cytosol)

59. 2-dehydropantoate 2-reductase, EC 1.1.1.169
   2-Dehydropantoate + H+ + NADPH → NADP+ + (R)-Pantoate  (cytosol)

60. Pantothenate synthase, EC 6.3.2.1
   Beta-Alanine + ATP + (R)-Pantoate → AMP + H+ + (R)-Pantothenate + Diphosphate  (cytosol)
   Genes: WP_024331046.1 or WP_029769290.1

61. Pantothenate kinase, EC 2.7.1.33
   ATP + (R)-Pantothenate → D-4'-Phosphopantothenate + ADP + H+  (cytosol)
   Genes: WP_081638893.1

62. Phosphopantothenate-cysteine ligase, EC 6.3.2.5
   D-4'-Phosphopantothenate + CTP + L-Cysteine → N-((R)-4-Phosphopantothenoyl)-L-cysteine + CMP + H+ + Diphosphate  (cytosol)
   Genes: WP_024331679.1

63. Phosphopantothenoylcysteine decarboxylase, EC 4.1.1.36
   N-((R)-4-Phosphopantothenoyl)-L-cysteine + H+ → CO2 + Pantetheine 4'-phosphate  (cytosol)
   Genes: WP_024331679.1

64. Pantetheine-phosphate adenylyltransferase, EC 2.7.7.3
   ATP + H+ + Pantetheine 4'-phosphate → Dephospho-CoA + Diphosphate  (cytosol)
   Genes: WP_024331479.1

65. Dephospho-CoA kinase, EC 2.7.1.24
   ATP + Dephospho-CoA → ADP + CoA + H+  (cytosol)
   Genes: WP_024331454.1

66. NAD diphosphatase, EC 3.6.1.9
   H2O + NAD+ → AMP + 2 H+ + NMN  (cytosol)
   Genes: WP_024331179.1 or WP_024331222.1

67. Nicotinamide-nucleotide amidase, EC 3.5.1.42
   H2O + NMN → Ammonium + Nicotinate D-ribonucleotide  (cytosol)

68. NAD kinase, EC 2.7.1.23
   ATP + NAD+ → ADP + H+ + NADP+  (cytosol)
   Genes: WP_024332192.1

69. Nicotinamidase, EC 3.5.1.19
   H2O + Nicotinamide → Nicotinate + Ammonium  (cytosol)
   Genes: WP_024331166.1

70. Ribosylnicotinamide kinase, EC 2.7.1.22
   ATP + N Ribosylnicotinamide C11H15N2O5 → ADP + H+ + NMN  (cytosol)
   Genes: WP_024330861.1

71. Thiamine kinase, EC 2.7.1.89
   ATP + Thiamin → ADP + H+ + Thiamin monophosphate  (cytosol)

72. Hypothetical enyme, EC 3.1.3.74
   H2O + Pyridoxamine 5'-phosphate → Phosphate + Pyridoxamine  (cytosol)
   Genes: WP_024332248.1

73. Pyridoxamine kinase, EC 2.7.1.35
   ATP + Pyridoxamine → ADP + H+ + Pyridoxamine 5'-phosphate  (cytosol)

74. Pyridoxine 5-phosphate phosphatase, EC 3.1.3.74
   H2O + Pyridoxine 5'-phosphate → Phosphate + Pyridoxine  (cytosol)
   Genes: WP_024331777.1 or WP_024332248.1

75. Pyridoxine kinase, EC 2.7.1.35
   ATP + Pyridoxine → ADP + H+ + Pyridoxine 5'-phosphate  (cytosol)

Genes: WP_024330819.1, WP_024331103.1, WP_024332308.1, WP_051141900.1, WP_024332033.1, WP_024332112.1, WP_024331309.1, WP_024332114.1, WP_024332110.1, WP_029769221.1, WP_024331589.1, WP_024331353.1, WP_024331368.1, WP_024331328.1, WP_081638919.1, WP_024331617.1, WP_029769247.1, WP_024331485.1, WP_024331707.1, WP_024330597.1, WP_024331723.1, WP_024332199.1, WP_024331454.1, WP_024332069.1, WP_024331656.1, WP_024330789.1, WP_024331554.1, WP_024330801.1, WP_024332216.1, WP_051141851.1, WP_081638953.1, WP_024331282.1, WP_024331372.1, WP_024331714.1, WP_024330793.1, WP_024332374.1, WP_024331367.1, WP_024332248.1, WP_024331345.1, WP_024332067.1, WP_024331974.1, WP_081638941.1, WP_024331179.1, WP_024331222.1, WP_024332192.1, WP_024331166.1, WP_024331350.1, WP_051141878.1, WP_024331046.1, WP_029769290.1, WP_024331777.1, WP_081638893.1, WP_081638871.1, WP_024331679.1, WP_024330792.1, WP_024330910.1, WP_024331479.1, WP_024332356.1, WP_024332109.1, WP_024332111.1, WP_024330861.1, WP_024331352.1, WP_024331348.1, WP_024331489.1, WP_024330791.1